Cardiolipin Biosynthesis CL(16:0/16:0/i-16:0/i-21:0) (SMP0301552)

Organism: Mus musculus
Category: Metabolite Pathway / Metabolic

Summary:
Cardiolipin (CL) is an important component of the inner mitochondrial membrane where it constitutes about 20% of the total lipid composition. It is essential for the optimal function of numerous enzymes that are involved in mitochondrial energy metabolism (Wikipedia). Cardiolipin biosynthesis occurs mainly in the mitochondria, but there also exists an alternative synthesis route for CDP-diacylglycerol that takes place in the endoplasmic reticulum. This second route may supplement this pathway. All membrane-localized enzymes are coloured dark green in the image. First, dihydroxyacetone phosphate (or glycerone phosphate) from glycolysis is used by the cytosolic enzyme glycerol-3-phosphate dehydrogenase [NAD(+)] to synthesize sn-glycerol 3-phosphate. Second, the mitochondrial outer membrane enzyme glycerol-3-phosphate acyltransferase esterifies an acyl-group to the sn-1 position of sn-glycerol 3-phosphate to form 1-acyl-sn-glycerol 3-phosphate (lysophosphatidic acid or LPA). Third, the enzyme 1-acyl-sn-glycerol-3-phosphate acyltransferase converts LPA into phosphatidic acid (PA or 1,2-diacyl-sn-glycerol 3-phosphate) by esterifying an acyl-group to the sn-2 position of the glycerol backbone. PA is then transferred to the inner mitochondrial membrane to continue cardiolipin synthesis. Fourth, magnesium-dependent phosphatidate cytidylyltransferase catalyzes the conversion of PA into CDP-diacylglycerol. Fifth, CDP-diacylglycerol--glycerol-3-phosphate 3-phosphatidyltransferase synthesizes phosphatidylglycerophosphate (PGP). Sixth, phosphatidylglycerophosphatase and protein-tyrosine phosphatase dephosphorylates PGP to form phosphatidylglycerol (PG). Last, cardiolipin synthase catalyzes the synthesis of cardiolipin by transferring a phosphatidyl group from a second CDP-diacylglycerol to PG. It requires a divalent metal cation cofactor.

Proteins:
Glycerol-3-phosphate dehydrogenase [NAD(+)], cytoplasmic (Gpd1, P13707); Glycerol-3-phosphate dehydrogenase [NAD(+)], cytoplasmic (Gpd1, Q5DTS5); 1-Acyl-sn-glycerol-3-phosphate acyltransferase epsilon (Agpat5, Q9D1E8); 1-acyl-sn-glycerol-3-phosphate acyltransferase epsilon (Agpat5, Q8CGN6); Phosphatidate cytidylyltransferase 2 (Cds2, Q99L43); Phosphatidate cytidylyltransferase 2 (Cds2, Q6NSU1); CDP-diacylglycerol--glycerol-3-phosphate 3-phosphatidyltransferase, mitochondrial (Pgs1, Q8BHF7); CDP-diacylglycerol--glycerol-3-phosphate 3-phosphatidyltransferase, mitochondrial (Pgs1, Q8R4R7); Phosphatidylglycerophosphatase and protein-tyrosine phosphatase 1 (Ptpmt1, Q66GT5); Phosphatidylglycerophosphatase and protein-tyrosine phosphatase 1 (Ptpmt1, Q9D622); Glycerol-3-phosphate acyltransferase; Cardiolipin synthase

Genes in the diagram:
Gpam, Crls1

Metabolites:
CDP-DG(14:0/14:0); CDP-DG(16:0/14:0); Coenzyme A; Cytidine monophosphate; Cytidine triphosphate; Dihydroxyacetone phosphate; Glycerol 3-phosphate; Hydrogen Ion; LysoPA(16:0/0:0); NAD; NADH; Oleoyl-CoA; PA(16:0/14:0); PG(16:0/16:0); PGP(16:0/14:0); Phosphate; Pyrophosphate; Tetradecanoyl-CoA ; Water

Reactions among these elements:
1. Dihydroxyacetone phosphate + NADH => Glycerol 3-phosphate + NAD; catalyst: Glycerol-3-phosphate dehydrogenase [NAD(+)], cytoplasmic (Gpd1)

References:
PMID 3027100, PMID 3755721, PMID 3015943, PMID 1721057, PMID 16682971, PMID 16141072